Fatty acid elongation in an organism or community that the file does not name
Subsystem of ThominisUnknown (maureencarey/paradigm), a genome-scale metabolic model of an organism or community that the file does not name. It holds 6 reactions and 1 gene.
The model file names no subsystems; reactions are grouped by the subsystem or pathway that their identifiers have in BiGG, VMH, KEGG or MetaCyc, so a group may be only a fragment of its pathway.

reaction | equation | compartment | EC | gene rule | PMID
Fatty acyl CoA synthase  n C80CoA   lumped reaction | Acetyl-CoA + 9 H+ + 3 Malonyl CoA C24H33N7O19P3S + 6 NADPH -> 3 CO2 + 3 CoA + 3 H2O + 6 NADP+ + Octanoyl-CoA (n-C8:0CoA) | cytosol | 2.3.1.86 | THOM_1655-t26_1-p1 | -
Fatty acyl CoA synthase  n C100CoA | 3 H+ + Malonyl CoA C24H33N7O19P3S + 2 NADPH + Octanoyl-CoA (n-C8:0CoA) -> CO2 + CoA + Decanoyl-CoA (n-C10:0CoA) + H2O + 2 NADP+ | cytosol | 2.3.1.86 | THOM_1655-t26_1-p1 | -
Fatty acyl CoA synthase  n C120CoA | Decanoyl-CoA (n-C10:0CoA) + 3 H+ + Malonyl CoA C24H33N7O19P3S + 2 NADPH -> CO2 + CoA + Dodecanoyl-CoA (n-C12:0CoA) + H2O + 2 NADP+ | cytosol | 2.3.1.86 | THOM_1655-t26_1-p1 | -
Fatty acyl CoA synthase  n C140CoA | Dodecanoyl-CoA (n-C12:0CoA) + 3 H+ + Malonyl CoA C24H33N7O19P3S + 2 NADPH -> CO2 + CoA + H2O + 2 NADP+ + Tetradecanoyl-CoA (n-C14:0CoA) | cytosol | 2.3.1.86 | THOM_1655-t26_1-p1 | -
Fatty acyl CoA synthase  n C160CoA | 3 H+ + Malonyl CoA C24H33N7O19P3S + 2 NADPH + Tetradecanoyl-CoA (n-C14:0CoA) -> CO2 + CoA + H2O + 2 NADP+ + Palmitoyl-CoA (n-C16:0CoA) | cytosol | 2.3.1.86 | THOM_1655-t26_1-p1 | -
Fatty acyl CoA synthase  n C180CoA | 3 H+ + Malonyl CoA C24H33N7O19P3S + 2 NADPH + Palmitoyl-CoA (n-C16:0CoA) -> CO2 + CoA + H2O + 2 NADP+ + Stearoyl-CoA (n-C18:0CoA) | cytosol | 2.3.1.86 | THOM_1655-t26_1-p1 | -